Porphyrin metabolism - Actinoplanes sp. L3-i22
KEGG pathway actl00860
Organism: Actinoplanes sp. L3-i22 (Prokaryotes > Bacteria > Actinomycetota > Actinoplanes)
Derived from the reference map by orthology, which does not show that the pathway is active here.
Only part of this genome's gene assignments is listed here.
Class: Metabolism > Metabolism of cofactors and vitamins

[Heme biosynthesis, plants and bacteria, glutamate => heme (module M00121, complete in this genome)]
Step 1: L-Glutamate => L-Glutamyl-tRNA(Glu). tRNA(Glu) + L-Glutamate + ATP <=> L-Glutamyl-tRNA(Glu) + Diphosphate + AMP (R05578, EC 6.1.1.17). Catalysed by glutamyl-tRNA synthetase: gltX (L3i22_014640).
Step 2: L-Glutamyl-tRNA(Glu) => (S)-4-Amino-5-oxopentanoate. L-Glutamyl-tRNA(Glu) + NADPH + H+ <=> (S)-4-Amino-5-oxopentanoate + tRNA(Glu) + NADP+ (R04109, EC 1.2.1.70). Catalysed by glutamyl-tRNA reductase: hemA (L3i22_101940).
Step 3: (S)-4-Amino-5-oxopentanoate => 5-Aminolevulinate. 5-Aminolevulinate <=> (S)-4-Amino-5-oxopentanoate (R02272, EC 5.4.3.8). Catalysed by glutamate-1-semialdehyde 2,1-aminomutase: hemL (L3i22_001850), L3i22_022660, L3i22_025210.
Step 4: 5-Aminolevulinate => Porphobilinogen. 2 5-Aminolevulinate <=> Porphobilinogen + 2 H2O (R00036, EC 4.2.1.24). Catalysed by porphobilinogen synthase: hemB (L3i22_101910).
Step 5: Porphobilinogen => Hydroxymethylbilane. 4 Porphobilinogen + H2O <=> Hydroxymethylbilane + 4 Ammonia (R00084, EC 2.5.1.61). Catalysed by hydroxymethylbilane synthase: hemC2 (L3i22_021020), hemC (L3i22_101930).
Step 6: Hydroxymethylbilane => Uroporphyrinogen III. Hydroxymethylbilane <=> Uroporphyrinogen III + H2O (R03165, EC 4.2.1.75). Catalysed by uroporphyrinogen-III synthase: L3i22_006800, L3i22_027970; uroporphyrinogen III methyltransferase / synthase: hemD (L3i22_101920).
Step 7: Uroporphyrinogen III => Coproporphyrinogen III. Uroporphyrinogen III <=> Coproporphyrinogen III + 4 CO2 (R03197, EC 4.1.1.37). Catalysed by uroporphyrinogen decarboxylase: hemE (L3i22_094050).
Step 8: Coproporphyrinogen III => Protoporphyrinogen IX. Coproporphyrinogen III + 2 S-Adenosyl-L-methionine <=> Protoporphyrinogen IX + 2 CO2 + 2 L-Methionine + 2 5'-Deoxyadenosine (R06895, EC 1.3.98.3). Catalysed by oxygen-independent coproporphyrinogen III oxidase: L3i22_026120.
Step 9: Protoporphyrinogen IX => Protoporphyrin. Protoporphyrinogen IX + 3 Oxygen <=> Protoporphyrin + 3 Hydrogen peroxide (R03222, EC 1.3.3.4). Catalysed by protoporphyrinogen/coproporphyrinogen III oxidase: hemY (L3i22_094040). Alternatively: Protoporphyrinogen IX + 3 Quinone <=> Protoporphyrin + 3 Hydroquinone (R09489, EC 1.3.5.3). Catalysed by menaquinone-dependent protoporphyrinogen oxidase: L3i22_045040.
Step 10: Protoporphyrin => Heme. Protoporphyrin + Fe2+ <=> Heme + 2 H+ (R00310, EC 4.98.1.1). Catalysed by protoporphyrin/coproporphyrin ferrochelatase: hemH (L3i22_018860).

[Heme biosynthesis, bacteria, glutamyl-tRNA => coproporphyrin III => heme (module M00926, complete in this genome)]
Step 1: L-Glutamyl-tRNA(Glu) => (S)-4-Amino-5-oxopentanoate. Reaction R04109 (hemA), as in step 2 of module M00121.
Step 2: (S)-4-Amino-5-oxopentanoate => 5-Aminolevulinate. Reaction R02272 (hemL, L3i22_022660, L3i22_025210), as in step 3 of module M00121.
Step 3: 5-Aminolevulinate => Porphobilinogen. Reaction R00036 (hemB), as in step 4 of module M00121.
Step 4: Porphobilinogen => Hydroxymethylbilane. Reaction R00084 (hemC2, hemC), as in step 5 of module M00121.
Step 5: Hydroxymethylbilane => Uroporphyrinogen III. Reaction R03165 (L3i22_006800, L3i22_027970, hemD), as in step 6 of module M00121.
Step 6: Uroporphyrinogen III => Coproporphyrinogen III. Reaction R03197 (hemE), as in step 7 of module M00121.
Step 7: Coproporphyrinogen III => Coproporphyrin III. Coproporphyrinogen III + 3 Oxygen <=> Coproporphyrin III + 3 Hydrogen peroxide (R04178, EC 1.3.3.15). Catalysed by protoporphyrinogen/coproporphyrinogen III oxidase: hemY.
Step 8: Coproporphyrin III => Fe-coproporphyrin III. Fe-coproporphyrin III + 2 H+ <=> Coproporphyrin III + Fe2+ (R11329, EC 4.99.1.9). Catalysed by protoporphyrin/coproporphyrin ferrochelatase: hemH.
Step 9: Fe-coproporphyrin III => Heme. Fe-coproporphyrin III + 2 Hydrogen peroxide <=> Heme + 2 CO2 + 4 H2O (R11522, EC 1.3.98.5). Catalysed by hydrogen peroxide-dependent heme synthase: L3i22_094030.

[Siroheme biosynthesis, glutamyl-tRNA => siroheme (module M00846, complete in this genome)]
Step 1: L-Glutamyl-tRNA(Glu) => (S)-4-Amino-5-oxopentanoate. Reaction R04109 (hemA), as in step 2 of module M00121.
Step 2: (S)-4-Amino-5-oxopentanoate => 5-Aminolevulinate. Reaction R02272 (hemL, L3i22_022660, L3i22_025210), as in step 3 of module M00121.
Step 3: 5-Aminolevulinate => Porphobilinogen. Reaction R00036 (hemB), as in step 4 of module M00121.
Step 4: Porphobilinogen => Hydroxymethylbilane. Reaction R00084 (hemC2, hemC), as in step 5 of module M00121.
Step 5: Hydroxymethylbilane => Uroporphyrinogen III. Reaction R03165 (L3i22_006800, L3i22_027970, hemD), as in step 6 of module M00121.
Step 6: Uroporphyrinogen III => Precorrin 2. 2 S-Adenosyl-L-methionine + Uroporphyrinogen III <=> 2 S-Adenosyl-L-homocysteine + Precorrin 2 (R03194, EC 2.1.1.107). Catalysed by uroporphyrin-III C-methyltransferase / precorrin-2 dehydrogenase / sirohydrochlorin ferrochelatase: cysG (L3i22_012010); uroporphyrinogen III methyltransferase / synthase: hemD.
Step 7: Precorrin 2 => Sirohydrochlorin. Precorrin 2 + NAD+ <=> Sirohydrochlorin + NADH + H+ (R03947, EC 1.3.1.76). Catalysed by uroporphyrin-III C-methyltransferase / precorrin-2 dehydrogenase / sirohydrochlorin ferrochelatase: cysG.
Step 8: Sirohydrochlorin => Siroheme. Siroheme + 2 H+ <=> Fe2+ + Sirohydrochlorin (R02864, EC 4.99.1.4). Catalysed by uroporphyrin-III C-methyltransferase / precorrin-2 dehydrogenase / sirohydrochlorin ferrochelatase: cysG.

[Cobalamin biosynthesis, aerobic, uroporphyrinogen III => precorrin 2 => cobyrinate a,c-diamide (module M00925, partly present)]
Step 1: Uroporphyrinogen III => Precorrin 2. Reaction R03194 (cysG, hemD), as in step 6 of module M00846.
Step 2: Precorrin 2 => Precorrin 3A. S-Adenosyl-L-methionine + Precorrin 2 <=> S-Adenosyl-L-homocysteine + Precorrin 3A + H+ (R03948, EC 2.1.1.130). Catalysed by precorrin-2 C20-methyltransferase / precorrin-3B C17-methyltransferase: cobI (L3i22_092000).
Step 3: Precorrin 3A => Precorrin 3B. Precorrin 3A + Oxygen + NADH + H+ <=> Precorrin 3B + NAD+ + H2O (R05217, EC 1.14.13.83). Catalysed by precorrin-3B synthase: cobG (L3i22_091980).
Step 4: Precorrin 3B => Precorrin 4. S-Adenosyl-L-methionine + Precorrin 3B <=> S-Adenosyl-L-homocysteine + Precorrin 4 (R05180, EC 2.1.1.131). Catalysed by precorrin-2 C20-methyltransferase / precorrin-3B C17-methyltransferase: cobI.
Step 5: Precorrin 4 => Precorrin 5. S-Adenosyl-L-methionine + Precorrin 4 <=> S-Adenosyl-L-homocysteine + Precorrin 5 (R05181, EC 2.1.1.133). Catalysed by precorrin-4/cobalt-precorrin-4 C11-methyltransferase: cobM (L3i22_093170).
Step 6: Precorrin 5 => Precorrin 6X. Precorrin 6X + Acetate + S-Adenosyl-L-homocysteine <=> Precorrin 5 + S-Adenosyl-L-methionine + H2O (R05219, EC 2.1.1.152). Catalysed by precorrin-6A synthase: L3i22_091930.
Step 7: Precorrin 6X => Precorrin 6Y. Precorrin 6Y + NADP+ <=> Precorrin 6X + NADPH + H+ (R05150, EC 1.3.1.54). Catalysed by precorrin-6A/cobalt-precorrin-6A reductase: L3i22_093180.
Step 8: Precorrin 6Y => Precorrin 8X. 2 S-Adenosyl-L-methionine + Precorrin 6Y <=> 2 S-Adenosyl-L-homocysteine + Precorrin 8X + CO2 (R05149, EC 2.1.1.132). Catalysed by precorrin-6B C5,15-methyltransferase / cobalt-precorrin-6B C5,C15-methyltransferase: cobL (L3i22_093160).
Step 9: Precorrin 8X <=> Hydrogenobyrinate (R05177, EC 5.4.99.61). Catalysed by precorrin-8X/cobalt-precorrin-8 methylmutase: cobH (L3i22_091990).
Step 10: Hydrogenobyrinate => Hydrogenobyrinate a,c diamide. Hydrogenobyrinate + 2 L-Glutamine + 2 ATP + 2 H2O <=> Hydrogenobyrinate a,c diamide + 2 Orthophosphate + 2 L-Glutamate + 2 ADP (R05224, EC 6.3.5.9). Catalysed by cobyrinic acid a,c-diamide synthase: L3i22_011960, cobB (L3i22_076060).
Step 11: Hydrogenobyrinate a,c diamide => Cob(II)yrinate a,c diamide. Hydrogenobyrinate a,c diamide + Cobalt ion + ATP + H2O <=> Cob(II)yrinate a,c diamide + Orthophosphate + ADP + H+ (R05227, EC 6.6.1.2). Catalysed by cobaltochelatase CobN: cobN (L3i22_091960).

[Cobalamin biosynthesis, cobyrinate a,c-diamide => cobalamin (module M00122, partly present)]
Step 1: Cob(II)yrinate a,c diamide => Adenosyl cobyrinate a,c diamide. 2 ATP + 2 Cob(II)yrinate a,c diamide + [Reduced NADPH---hemoprotein reductase] <=> 2 Triphosphate + 2 Adenosyl cobyrinate a,c diamide + [Oxidized NADPH---hemoprotein reductase] (R12184, EC 2.5.1.17). Catalysed by cob(I)alamin adenosyltransferase: L3i22_097640; cob(I)alamin adenosyltransferase: cobO (L3i22_076070).
Step 2: Adenosyl cobyrinate a,c diamide => Adenosyl cobyrinate hexaamide. Adenosyl cobyrinate a,c diamide + 4 L-Glutamine + 4 ATP + 4 H2O <=> Adenosyl cobyrinate hexaamide + 4 L-Glutamate + 4 Orthophosphate + 4 ADP (R05225, EC 6.3.5.10). Catalysed by adenosylcobyric acid synthase: cobQ (L3i22_011880).
Step 3: Adenosyl cobyrinate hexaamide => Adenosyl cobinamide. ATP + Adenosyl cobyrinate hexaamide + (R)-1-Aminopropan-2-ol <=> ADP + Orthophosphate + Adenosyl cobinamide (R07302, EC 6.3.1.10). Catalysed by adenosylcobinamide-phosphate synthase: cobD (L3i22_011870).
Step 4: Adenosyl cobinamide => Adenosyl cobinamide phosphate. Reaction R05221 or R06558.
* Alternative to steps 3-4: Adenosyl cobyrinate hexaamide => Adenosyl cobinamide phosphate. Adenosyl cobyrinate hexaamide + D-1-Aminopropan-2-ol O-phosphate + ATP <=> Adenosyl cobinamide phosphate + ADP + Orthophosphate (R06529, EC 6.3.1.10). Catalysed by adenosylcobinamide-phosphate synthase: cobD.
Step 5: Adenosyl cobinamide phosphate => Adenosine-GDP-cobinamide. Reaction R05222.
Step 6: New starting compound: Dimethylbenzimidazole => N1-(5-Phospho-alpha-D-ribosyl)-5,6-dimethylbenzimidazole. Nicotinate D-ribonucleotide + Dimethylbenzimidazole <=> Nicotinate + N1-(5-Phospho-alpha-D-ribosyl)-5,6-dimethylbenzimidazole + H+ (R04148, EC 2.4.2.21). Catalysed by nicotinate-nucleotide--dimethylbenzimidazole phosphoribosyltransferase: L3i22_012000.
Step 7: N1-(5-Phospho-alpha-D-ribosyl)-5,6-dimethylbenzimidazole => alpha-Ribazole. N1-(5-Phospho-alpha-D-ribosyl)-5,6-dimethylbenzimidazole + H2O <=> alpha-Ribazole + Orthophosphate (R04594, EC 3.1.3.73). Catalysed by ribonuclease H / adenosylcobalamin/alpha-ribazole phosphatase: L3i22_014800.
Step 8: Adenosine-GDP-cobinamide + alpha-Ribazole => Cobamide coenzyme. Cobamide coenzyme + GMP <=> Adenosine-GDP-cobinamide + alpha-Ribazole (R05223, EC 2.7.8.26). Catalysed by adenosylcobinamide-GDP ribazoletransferase: cobS (L3i22_015630).

[Further reactions]
* Cobalt-sirohydrochlorin => Cobalt-factor III. Cobalt-sirohydrochlorin + S-Adenosyl-L-methionine <=> Cobalt-factor III + S-Adenosyl-L-homocysteine (R05808, EC 2.1.1.151). Catalysed by precorrin-2 C20-methyltransferase / precorrin-3B C17-methyltransferase: cobI.
* Cobalt-precorrin 4 => Cobalt-precorrin 5A. Cobalt-precorrin 4 + S-Adenosyl-L-methionine <=> Cobalt-precorrin 5A + S-Adenosyl-L-homocysteine (R05810, EC 2.1.1.271). Catalysed by precorrin-4/cobalt-precorrin-4 C11-methyltransferase: cobM.
* Cobalt-precorrin 6 => Cobalt-dihydro-precorrin 6. Cobalt-precorrin 6 + NADH + H+ <=> Cobalt-dihydro-precorrin 6 + NAD+ (R05812, EC 1.3.1.106). Catalysed by precorrin-6A/cobalt-precorrin-6A reductase: L3i22_093180.
* Cobalt-dihydro-precorrin 6 => Cobalt-precorrin 7. Cobalt-dihydro-precorrin 6 + S-Adenosyl-L-methionine <=> Cobalt-precorrin 7 + S-Adenosyl-L-homocysteine + CO2 (R07774, EC 2.1.1.196). Catalysed by precorrin-6B C5,15-methyltransferase / cobalt-precorrin-6B C5,C15-methyltransferase: cobL.
* Cobalt-precorrin 7 => Cobalt-precorrin 8. Cobalt-precorrin 7 + S-Adenosyl-L-methionine <=> Cobalt-precorrin 8 + S-Adenosyl-L-homocysteine (R07775, EC 2.1.1.289). Catalysed by precorrin-6B C5,15-methyltransferase / cobalt-precorrin-6B C5,C15-methyltransferase: cobL.
* Cobalt-precorrin 8 <=> Cobyrinate (R05814, EC 5.4.99.60). Catalysed by precorrin-8X/cobalt-precorrin-8 methylmutase: cobH.
* Cobyrinate => Cob(II)yrinate a,c diamide. Cobyrinate + 2 L-Glutamine + 2 ATP + 2 H2O <=> Cob(II)yrinate a,c diamide + 2 L-Glutamate + 2 ADP + 2 Orthophosphate (R05815, EC 6.3.5.11). Catalysed by cobyrinic acid a,c-diamide synthase: L3i22_011960, cobB.
* Cob(I)yrinate a,c diamide => Adenosyl cobyrinate a,c diamide. Cob(I)yrinate a,c diamide + ATP <=> Adenosyl cobyrinate a,c diamide + Triphosphate (R05220, EC 2.5.1.17). Catalysed by cob(I)alamin adenosyltransferase: L3i22_097640; cob(I)alamin adenosyltransferase: cobO.
* Uroporphyrinogen I => Coproporphyrinogen I. Uroporphyrinogen I <=> Coproporphyrinogen I + 4 CO2 (R04972, EC 4.1.1.37). Catalysed by uroporphyrinogen decarboxylase: hemE.
* Protoporphyrin => Magnesium protoporphyrin. ATP + Protoporphyrin + Magnesium cation + H2O <=> ADP + Orthophosphate + Magnesium protoporphyrin + 2 H+ (R03877, EC 6.6.1.1). Catalysed by magnesium chelatase subunit D: L3i22_076080; magnesium chelatase subunit I: L3i22_038750, chlI (L3i22_073400).
* Fe2+ => Fe3+. Oxygen + 4 Fe2+ + 4 H+ <=> 4 Fe3+ + 2 H2O (R00078, EC 1.16.3.1). Catalysed by bacterioferritin: bfr (L3i22_022780).
* Heme => Heme O. Heme + H2O + trans,trans-Farnesyl diphosphate <=> Heme O + Diphosphate (R07411, EC 2.5.1.141). Catalysed by heme o synthase: ctaB (L3i22_018260).
* Heme O => Heme A. Heme O + H2O + 2 Acceptor <=> Heme A + 2 Reduced acceptor (R07412, EC 1.17.99.9). Catalysed by heme a synthase: L3i22_018290.
* Heme => Biliverdin + Fe2+. Heme + 6 Reduced ferredoxin + 3 Oxygen + 6 H+ <=> Biliverdin + Fe2+ + CO + 6 Oxidized ferredoxin + 3 H2O (R11579, EC 1.14.15.20). Catalysed by heme oxygenase (biliverdin-producing, ferredoxin): L3i22_004450, L3i22_005560.
* Cob(I)alamin => Cobamide coenzyme. ATP + Cob(I)alamin <=> Triphosphate + Cobamide coenzyme (R01492, EC 2.5.1.17). Catalysed by cob(I)alamin adenosyltransferase: L3i22_097640; cob(I)alamin adenosyltransferase: cobO.
* Cobinamide => Adenosyl cobinamide. ATP + Cobinamide <=> Triphosphate + Adenosyl cobinamide (R07268, EC 2.5.1.17). Catalysed by cob(I)alamin adenosyltransferase: L3i22_097640; cob(I)alamin adenosyltransferase: cobO.

[Modules complete in this genome]
* Heme biosynthesis, plants and bacteria, glutamate => heme (M00121)
* Siroheme biosynthesis, glutamyl-tRNA => siroheme (M00846)
* Heme biosynthesis, bacteria, glutamyl-tRNA => coproporphyrin III => heme (M00926)
